SRR9205683.asm1 (Gibbons-Lab/2021_microbiome_course_data): Transport, solvent extrusion
Organism: an organism or community that the file does not name
14 reactions and 6 genes.
The model file names no subsystems; reactions are grouped by the subsystem or pathway that their identifiers have in BiGG, VMH, KEGG or MetaCyc, so a group may be only a fragment of its pathway.

- Ampicillin [cytosol] + H+ [periplasm] → Ampicillin [extracellular space] + H+ [cytosol]. Ampicilin  transport out via proton antiport TtgABC system  cytoplasmexternal, encoded by k141_77_149 or (k141_23_21 and k141_29_39 and k141_49_117).
- Ampicillin [periplasm] + H+ [periplasm] → Ampicillin [extracellular space] + H+ [cytosol]. Ampicilin  transport out via proton antiport TtgABC system  periplasmexternal, encoded by k141_77_149 or (k141_23_21 and k141_29_39 and k141_49_117).
- Chloramphenicol [cytosol] + H+ [periplasm] → Chloramphenicol [extracellular space] + H+ [cytosol]. Chloramphenicol extrusion, encoded by k141_77_149 or (k141_23_21 and k141_29_39 and k141_49_117).
- Formaldehyde [cytosol] + H+ [periplasm] → Formaldehyde [extracellular space] + H+ [cytosol]. Formaldehyde extrusion pump, encoded by k141_29_39 and k141_49_117 and k141_49_118.
- Formaldehyde [cytosol] + H+ [periplasm] → Formaldehyde [periplasm] + H+ [cytosol]. Formaldehyde extrusion  pp, encoded by k141_70_8.
- H+ [periplasm] + Indole [cytosol] → H+ [cytosol] + Indole [extracellular space]. Indole transport out via proton antiport  cytosolexternal, encoded by k141_77_149 or (k141_23_21 and k141_29_39 and k141_49_117).
- H+ [periplasm] + Indole [periplasm] → H+ [cytosol] + Indole [extracellular space]. Indole transport out via proton antiport  periplasmexternal, encoded by k141_77_149 or (k141_23_21 and k141_29_39 and k141_49_117).
- H+ [periplasm] + M-Xylene [cytosol] → H+ [cytosol] + M-Xylene [extracellular space]. M xylene  transport out via proton antiport  cytosolexternal, encoded by k141_77_149 or (k141_23_21 and k141_29_39 and k141_49_117).
- H+ [periplasm] + M-Xylene [periplasm] → H+ [cytosol] + M-Xylene [extracellular space]. M xylene transport out via proton antiport  periplasmexternal, encoded by k141_77_149 or (k141_23_21 and k141_29_39 and k141_49_117).
- H+ [periplasm] + P-methyltoluene [cytosol] → H+ [cytosol] + P-methyltoluene [extracellular space]. P xylene  transport out via proton antiport  cytosolexternal, encoded by k141_77_149 or (k141_23_21 and k141_29_39 and k141_49_117).
- H+ [periplasm] + P-methyltoluene [periplasm] → H+ [cytosol] + P-methyltoluene [extracellular space]. P xylene transport out via proton antiport  periplasmexternal, encoded by k141_77_149 or (k141_23_21 and k141_29_39 and k141_49_117).
- H+ [periplasm] + Toluene [cytosol] → H+ [cytosol] + Toluene [extracellular space]. Toluene  transport out via proton antiport  cytosolexternal, encoded by k141_77_149 or (k141_23_21 and k141_29_39 and k141_49_117).
- H+ [periplasm] + Toluene [periplasm] → H+ [cytosol] + Toluene [extracellular space]. Toluene transport out via proton antiport  periplasmexternal, encoded by k141_77_149 or (k141_23_21 and k141_29_39 and k141_49_117).
- H+ [periplasm] + Tetracycline [cytosol] → H+ [cytosol] + Tetracycline [extracellular space]. Tetracycline transport via TtgABC  system, encoded by k141_77_149 or (k141_23_21 and k141_29_39 and k141_49_117).

Genes: k141_77_149, k141_23_21, k141_29_39, k141_49_117, k141_49_118, k141_70_8